iCZ843_H_2 (abzuniga22/gem3): Glycerolipid metabolism (part 4 of 4)
Organism: an organism or community that the file does not name
338 reactions and 33 genes.
The model file names no subsystems; reactions are grouped by the subsystem or pathway that their identifiers have in BiGG, VMH, KEGG or MetaCyc, so a group may be only a fragment of its pathway.

263. digalactosyl-diacylglycerol galactohydrolase (18:3(9Z,12Z,15Z)/16:4(4Z,7Z,10Z,13Z))
   Digalactosyldiacylglycerol (1-(9Z,12Z,15Z)-octadecatrienoyl,2-(4Z,7Z,10Z,13Z)-hexadecatetraenoyl, 18:3(9Z,12Z,15Z)/16:4(4Z,7Z,10Z,13Z)) + H2O → D-Galactose + Monogalactosyldiacylglycerol (1-(9Z,12Z,15Z)-octadecatrienoyl,2-(4Z,7Z,10Z,13Z)-hexadecatetraenoyl, 18:3(9Z,12Z,15Z)/16:4(4Z,7Z,10Z,13Z))  (chloroplast)
   Genes: (augustus_masked_Scaffold_151-abinit-gene-0.1) or (maker_Scaffold_78-snap-gene-0.313)

264. digalactosyl-diacylglycerol galactohydrolase (18:3(9Z,12Z,15Z)/16:3(4Z,7Z,10Z))
   Digalactosyldiacylglycerol (1-(9Z,12Z,15Z)-octadecatrienoyl,2-(4Z,7Z,10Z)-hexadecatrienoyl, 18:3(9Z,12Z,15Z)/16:3(4Z,7Z,10Z)) + H2O → D-Galactose + Monogalactosyldiacylglycerol (1-(9Z,12Z,15Z)-octadecatrienoyl,2-(4Z,7Z,10Z)-hexadecatrienoyl, 18:3(9Z,12Z,15Z)/16:3(4Z,7Z,10Z))  (chloroplast)
   Genes: (augustus_masked_Scaffold_151-abinit-gene-0.1) or (maker_Scaffold_78-snap-gene-0.313)

265. digalactosyl-diacylglycerol galactohydrolase (18:1(9Z)/16:2(7Z,10Z))
   Digalactosyldiacylglycerol (1-(9Z)-octadecenoyl,2-(7Z,10Z)-hexadecadienoyl, 18:1(9Z)/16:2(7Z,10Z)) + H2O → D-Galactose + Monogalactosyldiacylglycerol (1-(9Z)-octadecenoyl,2-(7Z,10Z)-hexadecadienoyl, 18:1(9Z)/16:2(7Z,10Z))  (chloroplast)
   Genes: (augustus_masked_Scaffold_151-abinit-gene-0.1) or (maker_Scaffold_78-snap-gene-0.313)

266. omega-3 desaturase (18:1(9Z)/16:3(7Z,10Z,13Z)) (DGDG)
   Digalactosyldiacylglycerol (1-(9Z)-octadecenoyl,2-(7Z,10Z)-hexadecadienoyl, 18:1(9Z)/16:2(7Z,10Z)) + 2 Reduced ferredoxin + 2 H+ + O2 → Digalactosyldiacylglycerol (1-(9Z)-octadecenoyl,2-(7Z,10Z,13Z)-hexadecatrienoyl, 18:1(9Z)/16:3(7Z,10Z,13Z)) + 2 Oxidized ferredoxin + 2 H2O  (chloroplast)
   Genes: maker_Scaffold_1346-augustus-gene-0.80

267. digalactosyl-diacylglycerol galactohydrolase (18:1(9Z)/16:3(7Z,10Z,13Z))
   Digalactosyldiacylglycerol (1-(9Z)-octadecenoyl,2-(7Z,10Z,13Z)-hexadecatrienoyl, 18:1(9Z)/16:3(7Z,10Z,13Z)) + H2O → D-Galactose + Monogalactosyldiacylglycerol (1-(9Z)-octadecenoyl,2-(7Z,10Z,13Z)-hexadecatrienoyl, 18:1(9Z)/16:3(7Z,10Z,13Z))  (chloroplast)
   Genes: (augustus_masked_Scaffold_151-abinit-gene-0.1) or (maker_Scaffold_78-snap-gene-0.313)

268. omega-6 desaturase (18:2(9Z,12Z)/16:3(7Z,10Z,13Z)) (DGDG)
   Digalactosyldiacylglycerol (1-(9Z)-octadecenoyl,2-(7Z,10Z,13Z)-hexadecatrienoyl, 18:1(9Z)/16:3(7Z,10Z,13Z)) + 2 Reduced ferredoxin + 2 H+ + O2 → Digalactosyldiacylglycerol (1-(9Z,12Z)-octadecadienoyl,2-(7Z,10Z,13Z)-hexadecatrienoyl, 18:2(9Z,12Z)/16:3(7Z,10Z,13Z)) + 2 Oxidized ferredoxin + 2 H2O  (chloroplast)
   Genes: maker_Scaffold_1346-augustus-gene-0.80

269. digalactosyl-diacylglycerol galactohydrolase (18:2(9Z,12Z)/16:3(7Z,10Z,13Z))
   Digalactosyldiacylglycerol (1-(9Z,12Z)-octadecadienoyl,2-(7Z,10Z,13Z)-hexadecatrienoyl, 18:2(9Z,12Z)/16:3(7Z,10Z,13Z)) + H2O → D-Galactose + Monogalactosyldiacylglycerol (1-(9Z,12Z)-octadecadienoyl,2-(7Z,10Z,13Z)-hexadecatrienoyl, 18:2(9Z,12Z)/16:3(7Z,10Z,13Z))  (chloroplast)
   Genes: (augustus_masked_Scaffold_151-abinit-gene-0.1) or (maker_Scaffold_78-snap-gene-0.313)

270. omega-3 desaturase (18:3(9Z,12Z,15Z)/16:3(7Z,10Z,13Z)) (DGDG)
   Digalactosyldiacylglycerol (1-(9Z,12Z)-octadecadienoyl,2-(7Z,10Z,13Z)-hexadecatrienoyl, 18:2(9Z,12Z)/16:3(7Z,10Z,13Z)) + 2 Reduced ferredoxin + 2 H+ + O2 → Digalactosyldiacylglycerol (1-(9Z,12Z,15Z)-octadecatrienoyl,2-(7Z,10Z,13Z)-hexadecatrienoyl, 18:3(9Z,12Z,15Z)/16:3(7Z,10Z,13Z)) + 2 Oxidized ferredoxin + 2 H2O  (chloroplast)
   Genes: maker_Scaffold_1346-augustus-gene-0.80

271. digalactosyl-diacylglycerol galactohydrolase (18:3(9Z,12Z,15Z)/16:3(7Z,10Z,13Z))
   Digalactosyldiacylglycerol (1-(9Z,12Z,15Z)-octadecatrienoyl,2-(7Z,10Z,13Z)-hexadecatrienoyl, 18:3(9Z,12Z,15Z)/16:3(7Z,10Z,13Z)) + H2O → D-Galactose + Monogalactosyldiacylglycerol (1-(9Z,12Z,15Z)-octadecatrienoyl,2-(7Z,10Z,13Z)-hexadecatrienoyl, 18:3(9Z,12Z,15Z)/16:3(7Z,10Z,13Z))  (chloroplast)
   Genes: (augustus_masked_Scaffold_151-abinit-gene-0.1) or (maker_Scaffold_78-snap-gene-0.313)

272. omega-3 desaturase (18:3(9Z,12Z,15Z)/16:4(4Z,7Z,10Z,13Z)) (DGDG)
   Digalactosyldiacylglycerol (1-(9Z,12Z,15Z)-octadecatrienoyl,2-(7Z,10Z,13Z)-hexadecatrienoyl, 18:3(9Z,12Z,15Z)/16:3(7Z,10Z,13Z)) + 2 Reduced ferredoxin + 2 H+ + O2 → Digalactosyldiacylglycerol (1-(9Z,12Z,15Z)-octadecatrienoyl,2-(4Z,7Z,10Z,13Z)-hexadecatetraenoyl, 18:3(9Z,12Z,15Z)/16:4(4Z,7Z,10Z,13Z)) + 2 Oxidized ferredoxin + 2 H2O  (chloroplast)
   Genes: maker_Scaffold_1346-augustus-gene-0.80

273. omega-6 desaturase (18:2(9Z,12Z)/16:2(7Z,10Z)) (DGDG)
   Digalactosyldiacylglycerol (1-(9Z)-octadecenoyl,2-(7Z,10Z)-hexadecadienoyl, 18:1(9Z)/16:2(7Z,10Z)) + 2 Reduced ferredoxin + 2 H+ + O2 → Digalactosyldiacylglycerol (1-(9Z,12Z)-octadecadienoyl,2-(7Z,10Z)-hexadecadienoyl, 18:2(9Z,12Z)/16:2(7Z,10Z)) + 2 Oxidized ferredoxin + 2 H2O  (chloroplast)
   Genes: maker_Scaffold_1346-augustus-gene-0.80

274. digalatcosyldiacylglycerol 16-carbon delta4-desaturase (18:2(9Z,12Z)/16:3(4Z,7Z,10Z))
   Digalactosyldiacylglycerol (1-(9Z,12Z)-octadecadienoyl,2-(7Z,10Z)-hexadecadienoyl, 18:2(9Z,12Z)/16:2(7Z,10Z)) + 2 Reduced ferredoxin + 2 H+ + O2 → Digalactosyldiacylglycerol (1-(9Z,12Z)-octadecadienoyl,2-(4Z,7Z,10Z)-hexadecatrienoyl, 18:2(9Z,12Z)/16:3(4Z,7Z,10Z)) + 2 Oxidized ferredoxin + 2 H2O  (chloroplast)
   Genes: (maker_Scaffold_1065-augustus-gene-0.34) or (augustus_masked_Scaffold_724-abinit-gene-0.14) or (augustus_masked_Scaffold_10-abinit-gene-0.1)

275. digalactosyl-diacylglycerol galactohydrolase (18:2(9Z,12Z)/16:2(7Z,10))
   Digalactosyldiacylglycerol (1-(9Z,12Z)-octadecadienoyl,2-(7Z,10Z)-hexadecadienoyl, 18:2(9Z,12Z)/16:2(7Z,10Z)) + H2O → D-Galactose + Monogalactosyldiacylglycerol (1-(9Z,12Z)-octadecadienoyl,2-(7Z,10Z)-hexadecadienoyl, 18:2(9Z,12Z)/16:2(7Z,10Z))  (chloroplast)
   Genes: (augustus_masked_Scaffold_151-abinit-gene-0.1) or (maker_Scaffold_78-snap-gene-0.313)

276. omega-3 desaturase (18:2(9Z,12Z)/16:3(7Z,10Z,13Z)) (DGDG)
   Digalactosyldiacylglycerol (1-(9Z,12Z)-octadecadienoyl,2-(7Z,10Z)-hexadecadienoyl, 18:2(9Z,12Z)/16:2(7Z,10Z)) + 2 Reduced ferredoxin + 2 H+ + O2 → Digalactosyldiacylglycerol (1-(9Z,12Z)-octadecadienoyl,2-(7Z,10Z,13Z)-hexadecatrienoyl, 18:2(9Z,12Z)/16:3(7Z,10Z,13Z)) + 2 Oxidized ferredoxin + 2 H2O  (chloroplast)
   Genes: maker_Scaffold_1346-augustus-gene-0.80

277. omega-3 desaturase (18:3(9Z,12Z,15Z)/16:2(7Z,10Z)) (DGDG)
   Digalactosyldiacylglycerol (1-(9Z,12Z)-octadecadienoyl,2-(7Z,10Z)-hexadecadienoyl, 18:2(9Z,12Z)/16:2(7Z,10Z)) + 2 Reduced ferredoxin + 2 H+ + O2 → Digalactosyldiacylglycerol (1-(9Z,12Z,15Z)-octadecatrienoyl,2-(7Z,10Z)-hexadecadienoyl, 18:3(9Z,12Z,15Z)/16:2(7Z,10Z)) + 2 Oxidized ferredoxin + 2 H2O  (chloroplast)
   Genes: maker_Scaffold_1346-augustus-gene-0.80

278. digalatcosyldiacylglycerol 16-carbon delta4-desaturase (18:3(9Z,12Z,15Z)/16:3(4Z,7Z,10Z))
   Digalactosyldiacylglycerol (1-(9Z,12Z,15Z)-octadecatrienoyl,2-(7Z,10Z)-hexadecadienoyl, 18:3(9Z,12Z,15Z)/16:2(7Z,10Z)) + 2 Reduced ferredoxin + 2 H+ + O2 → Digalactosyldiacylglycerol (1-(9Z,12Z,15Z)-octadecatrienoyl,2-(4Z,7Z,10Z)-hexadecatrienoyl, 18:3(9Z,12Z,15Z)/16:3(4Z,7Z,10Z)) + 2 Oxidized ferredoxin + 2 H2O  (chloroplast)
   Genes: (maker_Scaffold_1065-augustus-gene-0.34) or (augustus_masked_Scaffold_724-abinit-gene-0.14) or (augustus_masked_Scaffold_10-abinit-gene-0.1)

279. digalactosyl-diacylglycerol galactohydrolase (18:3(9Z,12Z,15Z)/16:2(7Z,10))
   Digalactosyldiacylglycerol (1-(9Z,12Z,15Z)-octadecatrienoyl,2-(7Z,10Z)-hexadecadienoyl, 18:3(9Z,12Z,15Z)/16:2(7Z,10Z)) + H2O → D-Galactose + Monogalactosyldiacylglycerol (1-(9Z,12Z,15Z)-octadecatrienoyl,2-(7Z,10Z)-hexadecadienoyl, 18:3(9Z,12Z,15Z)/16:2(7Z,10Z))  (chloroplast)
   Genes: (augustus_masked_Scaffold_151-abinit-gene-0.1) or (maker_Scaffold_78-snap-gene-0.313)

280. omega-3 desaturase (18:3(9Z,12Z,15Z)/16:3(7Z,10Z,13Z)) (DGDG)
   Digalactosyldiacylglycerol (1-(9Z,12Z,15Z)-octadecatrienoyl,2-(7Z,10Z)-hexadecadienoyl, 18:3(9Z,12Z,15Z)/16:2(7Z,10Z)) + 2 Reduced ferredoxin + 2 H+ + O2 → Digalactosyldiacylglycerol (1-(9Z,12Z,15Z)-octadecatrienoyl,2-(7Z,10Z,13Z)-hexadecatrienoyl, 18:3(9Z,12Z,15Z)/16:3(7Z,10Z,13Z)) + 2 Oxidized ferredoxin + 2 H2O  (chloroplast)
   Genes: maker_Scaffold_1346-augustus-gene-0.80

281. omega-6 desaturase (18:2(9Z,12Z)/16:1(7Z)) (DGDG)
   Digalactosyldiacylglycerol (1-(9Z)-octadecenoyl,2-(7Z)-hexadecenoyl, 18:1(9Z)/16:1(7Z)) + 2 Reduced ferredoxin + 2 H+ + O2 → Digalactosyldiacylglycerol (1-(9Z,12Z)-octadecadienoyl,2-(7Z)-hexadecenoyl, 18:2(9Z,12Z)/16:1(7Z)) + 2 Oxidized ferredoxin + 2 H2O  (chloroplast)
   Genes: maker_Scaffold_1346-augustus-gene-0.80

282. digalactosyl-diacylglycerol galactohydrolase (18:2(9Z,12Z)/16:1(7Z))
   Digalactosyldiacylglycerol (1-(9Z,12Z)-octadecadienoyl,2-(7Z)-hexadecenoyl, 18:2(9Z,12Z)/16:1(7Z)) + H2O → D-Galactose + Monogalactosyldiacylglycerol (1-(9Z,12Z)-octadecadienoyl,2-(7Z)-hexadecenoyl, 18:2(9Z,12Z)/16:1(7Z))  (chloroplast)
   Genes: (augustus_masked_Scaffold_151-abinit-gene-0.1) or (maker_Scaffold_78-snap-gene-0.313)

283. omega-6 desaturase (18:2(9Z,12Z)/16:2(7Z,10Z)) (DGDG)
   Digalactosyldiacylglycerol (1-(9Z,12Z)-octadecadienoyl,2-(7Z)-hexadecenoyl, 18:2(9Z,12Z)/16:1(7Z)) + 2 Reduced ferredoxin + 2 H+ + O2 → Digalactosyldiacylglycerol (1-(9Z,12Z)-octadecadienoyl,2-(7Z,10Z)-hexadecadienoyl, 18:2(9Z,12Z)/16:2(7Z,10Z)) + 2 Oxidized ferredoxin + 2 H2O  (chloroplast)
   Genes: maker_Scaffold_1346-augustus-gene-0.80

284. digalactosyl-diacylglycerol galactohydrolase (18:1(9Z)/16:0)
   Digalactosyldiacylglycerol (1-(9Z)-octadecenoyl,2-hexadecanoyl, 18:1(9Z)/16:0) + H2O → D-Galactose + Monogalactosyldiacylglycerol (1-(9Z)-octadecenoyl,2-hexadecanoyl, 18:1(9Z)/16:0)  (chloroplast)
   Genes: (augustus_masked_Scaffold_151-abinit-gene-0.1) or (maker_Scaffold_78-snap-gene-0.313)

285. monogalatcosyldiacylglycerol palmitate delta7-desaturase (18:1(9Z)/16:1(7Z))
   2 Reduced ferredoxin + 2 H+ + Monogalactosyldiacylglycerol (1-(9Z)-octadecenoyl,2-hexadecanoyl, 18:1(9Z)/16:0) + O2 → 2 Oxidized ferredoxin + 2 H2O + Monogalactosyldiacylglycerol (1-(9Z)-octadecenoyl,2-(7Z)-hexadecenoyl, 18:1(9Z)/16:1(7Z))  (chloroplast)
   Genes: maker_Scaffold_875-augustus-gene-0.215

286. omega-6 desaturase (18:2(9Z,12Z)/16:0) (MGDG)
   2 Reduced ferredoxin + 2 H+ + Monogalactosyldiacylglycerol (1-(9Z)-octadecenoyl,2-hexadecanoyl, 18:1(9Z)/16:0) + O2 → 2 Oxidized ferredoxin + 2 H2O + Monogalactosyldiacylglycerol (1-(9Z,12Z)-octadecadienoyl,2-hexadecanoyl, 18:2(9Z,12Z)/16:0)  (chloroplast)
   Genes: maker_Scaffold_1346-augustus-gene-0.80

287. monogalatcosyldiacylglycerol palmitate delta7-desaturase (18:2(9Z,12Z)/16:1(7Z))
   2 Reduced ferredoxin + 2 H+ + Monogalactosyldiacylglycerol (1-(9Z,12Z)-octadecadienoyl,2-hexadecanoyl, 18:2(9Z,12Z)/16:0) + O2 → 2 Oxidized ferredoxin + 2 H2O + Monogalactosyldiacylglycerol (1-(9Z,12Z)-octadecadienoyl,2-(7Z)-hexadecenoyl, 18:2(9Z,12Z)/16:1(7Z))  (chloroplast)
   Genes: maker_Scaffold_875-augustus-gene-0.215

288. omega-3 desaturase (18:3(9Z,12Z,15Z)/16:0) (MGDG)
   2 Reduced ferredoxin + 2 H+ + Monogalactosyldiacylglycerol (1-(9Z,12Z)-octadecadienoyl,2-hexadecanoyl, 18:2(9Z,12Z)/16:0) + O2 → 2 Oxidized ferredoxin + 2 H2O + Monogalactosyldiacylglycerol (1-(9Z,12Z,15Z)-octadecatrienoyl,2-hexadecanoyl, 18:3(9Z,12Z,15Z)/16:0)  (chloroplast)
   Genes: maker_Scaffold_1346-augustus-gene-0.80

289. omega-6 desaturase (18:2(9Z,12Z)/16:0) (DGDG)
   Digalactosyldiacylglycerol (1-(9Z)-octadecenoyl,2-hexadecanoyl, 18:1(9Z)/16:0) + 2 Reduced ferredoxin + 2 H+ + O2 → Digalactosyldiacylglycerol (1-(9Z,12Z)-octadecadienoyl,2-hexadecanoyl, 18:2(9Z,12Z)/16:0) + 2 Oxidized ferredoxin + 2 H2O  (chloroplast)
   Genes: maker_Scaffold_1346-augustus-gene-0.80

290. digalatcosyldiacylglycerol palmitate delta7-desaturase (18:2(9Z,12Z)/16:1(7Z))
   Digalactosyldiacylglycerol (1-(9Z,12Z)-octadecadienoyl,2-hexadecanoyl, 18:2(9Z,12Z)/16:0) + 2 Reduced ferredoxin + 2 H+ + O2 → Digalactosyldiacylglycerol (1-(9Z,12Z)-octadecadienoyl,2-(7Z)-hexadecenoyl, 18:2(9Z,12Z)/16:1(7Z)) + 2 Oxidized ferredoxin + 2 H2O  (chloroplast)
   Genes: (maker_Scaffold_875-augustus-gene-0.215 and maker_Scaffold_1065-augustus-gene-0.34) or (maker_Scaffold_875-augustus-gene-0.215 and augustus_masked_Scaffold_10-abinit-gene-0.1) or (maker_Scaffold_875-augustus-gene-0.215 and augustus_masked_Scaffold_116-abinit-gene-0.3) or (maker_Scaffold_875-augustus-gene-0.215 and augustus_masked_Scaffold_724-abinit-gene-0.14)

291. digalactosyl-diacylglycerol galactohydrolase (18:2(9Z,12Z)/16:0)
   Digalactosyldiacylglycerol (1-(9Z,12Z)-octadecadienoyl,2-hexadecanoyl, 18:2(9Z,12Z)/16:0) + H2O → D-Galactose + Monogalactosyldiacylglycerol (1-(9Z,12Z)-octadecadienoyl,2-hexadecanoyl, 18:2(9Z,12Z)/16:0)  (chloroplast)
   Genes: (augustus_masked_Scaffold_151-abinit-gene-0.1) or (maker_Scaffold_78-snap-gene-0.313)

292. omega-3 desaturase (18:3(9Z,12Z,15Z)/16:0) (DGDG)
   Digalactosyldiacylglycerol (1-(9Z,12Z)-octadecadienoyl,2-hexadecanoyl, 18:2(9Z,12Z)/16:0) + 2 Reduced ferredoxin + 2 H+ + O2 → Digalactosyldiacylglycerol (1-(9Z,12Z,15Z)-octadecatrienoyl,2-hexadecanoyl, 18:3(9Z,12Z,15Z)/16:0) + 2 Oxidized ferredoxin + 2 H2O  (chloroplast)
   Genes: maker_Scaffold_1346-augustus-gene-0.80

293. digalactosyl-diacylglycerol galactohydrolase (18:3(9Z,12Z,15Z)/16:0)
   Digalactosyldiacylglycerol (1-(9Z,12Z,15Z)-octadecatrienoyl,2-hexadecanoyl, 18:3(9Z,12Z,15Z)/16:0) + H2O → D-Galactose + Monogalactosyldiacylglycerol (1-(9Z,12Z,15Z)-octadecatrienoyl,2-hexadecanoyl, 18:3(9Z,12Z,15Z)/16:0)  (chloroplast)
   Genes: (augustus_masked_Scaffold_151-abinit-gene-0.1) or (maker_Scaffold_78-snap-gene-0.313)

294. sulfolipid synthase (18:1(9Z)/16:0)
   1,2-Diacyl-sn-glycerol (1-(9Z)-octadecenoyl,2-hexadecanoyl, 18:1(9Z)/16:0) + UDP-6-sulfoquinovose → H+ + Sulfoquinovosyldiacylglycerol (1-(9Z)-octadecenoyl,2-hexadecanoyl, 18:1(9Z)/16:0) + UDP  (chloroplast)
   Genes: maker_Scaffold_474-snap-gene-0.114

295. omega-6 desaturase (18:2(9Z,12Z)/16:0) (SQDG)
   2 Reduced ferredoxin + 2 H+ + O2 + Sulfoquinovosyldiacylglycerol (1-(9Z)-octadecenoyl,2-hexadecanoyl, 18:1(9Z)/16:0) → 2 Oxidized ferredoxin + 2 H2O + Sulfoquinovosyldiacylglycerol (1-(9Z,12Z)-octadecadienoyl,2-hexadecanoyl, 18:2(9Z,12Z)/16:0)  (chloroplast)
   Genes: maker_Scaffold_1346-augustus-gene-0.80

296. omega-3 desaturase (18:3(9Z,12Z,15Z)/16:0) (SQDG)
   2 Reduced ferredoxin + 2 H+ + O2 + Sulfoquinovosyldiacylglycerol (1-(9Z,12Z)-octadecadienoyl,2-hexadecanoyl, 18:2(9Z,12Z)/16:0) → 2 Oxidized ferredoxin + 2 H2O + Sulfoquinovosyldiacylglycerol (1-(9Z,12Z,15Z)-octadecatrienoyl,2-hexadecanoyl, 18:3(9Z,12Z,15Z)/16:0)  (chloroplast)
   Genes: maker_Scaffold_1346-augustus-gene-0.80

297. 1-octadec-9-enoyl-sn-glycerol 3-phosphateO-acyltransferase ((9Z)-C16:1) (ACP substrate)
   1-octadec-9-enoyl-sn-glycerol 3-phosphate + cis-hexadec-9-enoyl-[acyl-carrier protein] ((9Z)-n-C16:1) → acyl carrier protein + 1-(9Z)-octadecenoyl,2-(9Z)-hexadecenoyl-sn-glycerol 3-phosphate  (chloroplast)
   Genes: maker_Scaffold_1801-augustus-gene-0.22 and maker_Scaffold_3256-snap-gene-0.9

298. phosphatidate phosphatase (18:1(9Z)/16:1(9Z))
   H2O + 1-(9Z)-octadecenoyl,2-(9Z)-hexadecenoyl-sn-glycerol 3-phosphate → 1,2-Diacyl-sn-glycerol (1-(9Z)-octadecenoyl,2-(9Z)-hexadecenoyl, 18:1(9Z)/16:1(9Z)) + Phosphate  (chloroplast)
   Genes: (maker_Scaffold_1521-augustus-gene-0.24) or (maker_Scaffold_1571-augustus-gene-0.57)

299. diacylglycerol kinase (18:1(9Z)/16:1(9Z))
   1,2-Diacyl-sn-glycerol (1-(9Z)-octadecenoyl,2-(9Z)-hexadecenoyl, 18:1(9Z)/16:1(9Z)) + ATP → ADP + H+ + 1-(9Z)-octadecenoyl,2-(9Z)-hexadecenoyl-sn-glycerol 3-phosphate  (chloroplast)
   Genes: (maker_Scaffold_1614-snap-gene-0.26) or (maker_Scaffold_1527-augustus-gene-0.24)

300. monogalactosyldiacylglycerol synthase (18:1(9Z)/16:1(9Z))
   1,2-Diacyl-sn-glycerol (1-(9Z)-octadecenoyl,2-(9Z)-hexadecenoyl, 18:1(9Z)/16:1(9Z)) + UDP-galactose → H+ + Monogalactosyldiacylglycerol (1-(9Z)-octadecenoyl,2-(9Z)-hexadecenoyl, 18:1(9Z)/16:1(9Z)) + UDP  (chloroplast)
   Genes: GL433847.1.100

301. digalactosyldiacylglycerol synthase (18:1(9Z)/16:1(9Z))
   Monogalactosyldiacylglycerol (1-(9Z)-octadecenoyl,2-(9Z)-hexadecenoyl, 18:1(9Z)/16:1(9Z)) + UDP-galactose → Digalactosyldiacylglycerol (1-(9Z)-octadecenoyl,2-(9Z)-hexadecenoyl, 18:1(9Z)/16:1(9Z)) + H+ + UDP  (chloroplast)
   Genes: augustus_masked_Scaffold_852-abinit-gene-0.3

302. digalactosyl-diacylglycerol galactohydrolase (18:1(9Z)/16:1(9Z))
   Digalactosyldiacylglycerol (1-(9Z)-octadecenoyl,2-(9Z)-hexadecenoyl, 18:1(9Z)/16:1(9Z)) + H2O → D-Galactose + Monogalactosyldiacylglycerol (1-(9Z)-octadecenoyl,2-(9Z)-hexadecenoyl, 18:1(9Z)/16:1(9Z))  (chloroplast)
   Genes: (augustus_masked_Scaffold_151-abinit-gene-0.1) or (maker_Scaffold_78-snap-gene-0.313)

303. omega-6 desaturase (18:2(9Z,12Z)/16:1(9Z)) (MGDG)
   2 Reduced ferredoxin + 2 H+ + Monogalactosyldiacylglycerol (1-(9Z)-octadecenoyl,2-(9Z)-hexadecenoyl, 18:1(9Z)/16:1(9Z)) + O2 → 2 Oxidized ferredoxin + 2 H2O + Monogalactosyldiacylglycerol (1-(9Z,12Z)-octadecadienoyl,2-(9Z)-hexadecenoyl, 18:2(9Z,12Z)/16:1(9Z))  (chloroplast)
   Genes: maker_Scaffold_1346-augustus-gene-0.80

304. omega-6 desaturase (18:2(9Z,12Z)/16:1(9Z)) (DGDG)
   Digalactosyldiacylglycerol (1-(9Z)-octadecenoyl,2-(9Z)-hexadecenoyl, 18:1(9Z)/16:1(9Z)) + 2 Reduced ferredoxin + 2 H+ + O2 → Digalactosyldiacylglycerol (1-(9Z,12Z)-octadecadienoyl,2-(9Z)-hexadecenoyl, 18:2(9Z,12Z)/16:1(9Z)) + 2 Oxidized ferredoxin + 2 H2O  (chloroplast)
   Genes: maker_Scaffold_1346-augustus-gene-0.80

305. digalactosyl-diacylglycerol galactohydrolase (18:2(9Z,12Z)/16:1(9Z))
   Digalactosyldiacylglycerol (1-(9Z,12Z)-octadecadienoyl,2-(9Z)-hexadecenoyl, 18:2(9Z,12Z)/16:1(9Z)) + H2O → D-Galactose + Monogalactosyldiacylglycerol (1-(9Z,12Z)-octadecadienoyl,2-(9Z)-hexadecenoyl, 18:2(9Z,12Z)/16:1(9Z))  (chloroplast)
   Genes: (augustus_masked_Scaffold_151-abinit-gene-0.1) or (maker_Scaffold_78-snap-gene-0.313)

306. 1-octadec-9-enoyl-sn-glycerol 3-phosphateO-acyltransferase ((11Z)-C18:1) (ACP substrate)
   1-octadec-9-enoyl-sn-glycerol 3-phosphate + cis-octadec-11-enoyl-[acyl-carrier protein] ((11Z)-n-C18:1) → acyl carrier protein + 1-(9Z)-octadecenoyl,2-(11Z)-octadecenoyl-sn-glycerol 3-phosphate  (chloroplast)
   Genes: maker_Scaffold_1801-augustus-gene-0.22 and maker_Scaffold_3256-snap-gene-0.9

307. phosphatidate phosphatase (18:1(9Z)/18:1(11Z)), chloroplast
   H2O + 1-(9Z)-octadecenoyl,2-(11Z)-octadecenoyl-sn-glycerol 3-phosphate → 1,2-Diacyl-sn-glycerol (1-(9Z)-octadecenoyl,2-(11Z)-octadecenoyl, 18:1(9Z)/18:1(11Z)) + Phosphate  (chloroplast)
   Genes: (maker_Scaffold_1521-augustus-gene-0.24) or (maker_Scaffold_1571-augustus-gene-0.57)

308. diacylglycerol kinase (18:1(9Z)/18:1(11Z)), chloroplast
   1,2-Diacyl-sn-glycerol (1-(9Z)-octadecenoyl,2-(11Z)-octadecenoyl, 18:1(9Z)/18:1(11Z)) + ATP → ADP + H+ + 1-(9Z)-octadecenoyl,2-(11Z)-octadecenoyl-sn-glycerol 3-phosphate  (chloroplast)
   Genes: (maker_Scaffold_1614-snap-gene-0.26) or (maker_Scaffold_1527-augustus-gene-0.24)

309. 1-octadec-9-enoyl-sn-glycerol 3-phosphateO-acyltransferase ((9Z)-C18:1) (ACP substrate)
   1-octadec-9-enoyl-sn-glycerol 3-phosphate + cis-octadec-9-enoyl-[acyl-carrier protein] ((9Z)-n-C18:1) → acyl carrier protein + 1,2-di-(9Z)-octadecenoyl-sn-glycerol 3-phosphate  (chloroplast)
   Genes: maker_Scaffold_1801-augustus-gene-0.22 and maker_Scaffold_3256-snap-gene-0.9

310. phosphatidate phosphatase (18:1(9Z)/18:1(9Z)), chloroplast
   H2O + 1,2-di-(9Z)-octadecenoyl-sn-glycerol 3-phosphate → 1,2-Diacyl-sn-glycerol (1,2-di-(9Z)-octadecenoyl, 18:1(9Z)/18:1(9Z)) + Phosphate  (chloroplast)
   Genes: (maker_Scaffold_1521-augustus-gene-0.24) or (maker_Scaffold_1571-augustus-gene-0.57)

311. diacylglycerol kinase (18:1(9Z)/18:1(9Z)), chloroplast
   1,2-Diacyl-sn-glycerol (1,2-di-(9Z)-octadecenoyl, 18:1(9Z)/18:1(9Z)) + ATP → ADP + H+ + 1,2-di-(9Z)-octadecenoyl-sn-glycerol 3-phosphate  (chloroplast)
   Genes: (maker_Scaffold_1614-snap-gene-0.26) or (maker_Scaffold_1527-augustus-gene-0.24)

312. glycerol-3-phosphate acyltransferase ((11Z)-C18:1), EC 2.3.1.15
   Glycerol 3-phosphate + cis-octadec-11-enoyl-[acyl-carrier protein] ((11Z)-n-C18:1) → 1-octadec-11-enoyl-sn-glycerol 3-phosphate + acyl carrier protein  (chloroplast)
   Genes: maker_Scaffold_1801-augustus-gene-0.22

313. 1-octadec-11-enoyl-sn-glycerol 3-phosphate O-acyltransferase (n-C16:0) (ACP substrate)
   1-octadec-11-enoyl-sn-glycerol 3-phosphate + Palmitoyl-ACP (n-C16:0ACP) → acyl carrier protein + 1-(11Z)-octadecenoyl,2-hexadecanoyl-sn-glycerol 3-phosphate  (chloroplast)
   Genes: maker_Scaffold_1801-augustus-gene-0.22 and maker_Scaffold_3256-snap-gene-0.9

314. phosphatidate phosphatase (18:1(11Z)/16:0)
   H2O + 1-(11Z)-octadecenoyl,2-hexadecanoyl-sn-glycerol 3-phosphate → 1,2-Diacyl-sn-glycerol (1-(11Z)-octadecenoyl,2-hexadecanoyl, 18:1(11Z)/16:0) + Phosphate  (chloroplast)
   Genes: (maker_Scaffold_1521-augustus-gene-0.24) or (maker_Scaffold_1571-augustus-gene-0.57)

315. diacylglycerol kinase (18:1(11Z)/16:0)
   1,2-Diacyl-sn-glycerol (1-(11Z)-octadecenoyl,2-hexadecanoyl, 18:1(11Z)/16:0) + ATP → ADP + H+ + 1-(11Z)-octadecenoyl,2-hexadecanoyl-sn-glycerol 3-phosphate  (chloroplast)
   Genes: (maker_Scaffold_1614-snap-gene-0.26) or (maker_Scaffold_1527-augustus-gene-0.24)

316. sulfolipid synthase (18:1(11Z)/16:0)
   1,2-Diacyl-sn-glycerol (1-(11Z)-octadecenoyl,2-hexadecanoyl, 18:1(11Z)/16:0) + UDP-6-sulfoquinovose → H+ + Sulfoquinovosyldiacylglycerol (1-(11Z)-octadecenoyl,2-hexadecanoyl, 18:1(11Z)/16:0) + UDP  (chloroplast)
   Genes: maker_Scaffold_474-snap-gene-0.114

317. 1-octadec-11-enoyl-sn-glycerol 3-phosphate O-acyltransferase ((9Z)-C18:1) (ACP substrate)
   1-octadec-11-enoyl-sn-glycerol 3-phosphate + cis-octadec-9-enoyl-[acyl-carrier protein] ((9Z)-n-C18:1) → acyl carrier protein + 1-(11Z)-octadecenoyl,2-(9Z)-octadecenoyl-sn-glycerol 3-phosphate  (chloroplast)
   Genes: maker_Scaffold_1801-augustus-gene-0.22 and maker_Scaffold_3256-snap-gene-0.9

318. phosphatidate phosphatase (18:1(11Z)/18:1(9Z)), chloroplast
   H2O + 1-(11Z)-octadecenoyl,2-(9Z)-octadecenoyl-sn-glycerol 3-phosphate → 1,2-Diacyl-sn-glycerol (1-(11Z)-octadecenoyl,2-(9Z)-octadecenoyl, 18:1(11Z)/18:1(9Z)) + Phosphate  (chloroplast)
   Genes: (maker_Scaffold_1521-augustus-gene-0.24) or (maker_Scaffold_1571-augustus-gene-0.57)

319. diacylglycerol kinase (18:1(11Z)/18:1(9Z)), chloroplast
   1,2-Diacyl-sn-glycerol (1-(11Z)-octadecenoyl,2-(9Z)-octadecenoyl, 18:1(11Z)/18:1(9Z)) + ATP → ADP + H+ + 1-(11Z)-octadecenoyl,2-(9Z)-octadecenoyl-sn-glycerol 3-phosphate  (chloroplast)
   Genes: (maker_Scaffold_1614-snap-gene-0.26) or (maker_Scaffold_1527-augustus-gene-0.24)

320. oleate desaturase (18:0/18:2(9Z,12Z))
   2 Reduced ferredoxin + 2 H+ + O2 + phosphatidylethanolamine (18:0/18:1(9Z)) → 2 Oxidized ferredoxin + 2 H2O + phosphatidylethanolamine (18:0/18:2(9Z,12Z))  (cytoplasm)
   Genes: (maker_Scaffold_1346-augustus-gene-0.80) or (maker_Scaffold_89-augustus-gene-0.152)

321. delta5 desaturase (18:0/18:3(5Z,9Z,12Z))
   2 Reduced ferredoxin + 2 H+ + O2 + phosphatidylethanolamine (18:0/18:2(9Z,12Z)) → 2 Oxidized ferredoxin + 2 H2O + phosphatidylethanolamine (18:0/18:3(5Z,9Z,12Z))  (cytoplasm)
   Genes: (maker_Scaffold_1346-augustus-gene-0.80) or (maker_Scaffold_89-augustus-gene-0.152)

322. linoleate desaturase (18:0/18:4(5Z,9Z,12Z,15Z))
   2 Reduced ferredoxin + 2 H+ + O2 + phosphatidylethanolamine (18:0/18:3(5Z,9Z,12Z)) → 2 Oxidized ferredoxin + 2 H2O + phosphatidylethanolamine (18:0/18:4(5Z,9Z,12Z,15Z))  (cytoplasm)
   Genes: (maker_Scaffold_1346-augustus-gene-0.80) or (maker_Scaffold_89-augustus-gene-0.152)

323. oleate desaturase (18:1(11Z)/18:2(9Z,12Z)) (PE)
   2 Reduced ferredoxin + 2 H+ + O2 + phosphatidylethanolamine (18:1(11Z)/18:1(9Z)) → 2 Oxidized ferredoxin + 2 H2O + phosphatidylethanolamine (18:1(11Z)/18:2(9Z,12Z))  (cytoplasm)
   Genes: (maker_Scaffold_1346-augustus-gene-0.80) or (maker_Scaffold_89-augustus-gene-0.152)

324. delta5 desaturase (18:1(11Z)/18:3(5Z,9Z,12Z)) (PE)
   2 Reduced ferredoxin + 2 H+ + O2 + phosphatidylethanolamine (18:1(11Z)/18:2(9Z,12Z)) → 2 Oxidized ferredoxin + 2 H2O + phosphatidylethanolamine (18:1(11Z)/18:3(5Z,9Z,12Z))  (cytoplasm)
   Genes: (maker_Scaffold_1346-augustus-gene-0.80) or (maker_Scaffold_89-augustus-gene-0.152)

325. linoleate desaturase (18:1(11Z)/18:4(5Z,9Z,12Z,15Z)) (PE)
   2 Reduced ferredoxin + 2 H+ + O2 + phosphatidylethanolamine (18:1(11Z)/18:3(5Z,9Z,12Z)) → 2 Oxidized ferredoxin + 2 H2O + phosphatidylethanolamine (18:1(11Z)/18:4(5Z,9Z,12Z,15Z))  (cytoplasm)
   Genes: (maker_Scaffold_1346-augustus-gene-0.80) or (maker_Scaffold_89-augustus-gene-0.152)

326. oleate desaturase (18:1(9Z)/18:2(9Z,12Z)) (PE)
   2 Reduced ferredoxin + 2 H+ + O2 + phosphatidylethanolamine (18:1(9Z)/18:1(9Z)) → 2 Oxidized ferredoxin + 2 H2O + phosphatidylethanolamine (18:1(9Z)/18:2(9Z,12Z))  (cytoplasm)
   Genes: (maker_Scaffold_1346-augustus-gene-0.80) or (maker_Scaffold_89-augustus-gene-0.152)

327. delta5 desaturase (18:1(9Z)/18:3(5Z,9Z,12Z)) (PE)
   2 Reduced ferredoxin + 2 H+ + O2 + phosphatidylethanolamine (18:1(9Z)/18:2(9Z,12Z)) → 2 Oxidized ferredoxin + 2 H2O + phosphatidylethanolamine (18:1(9Z)/18:3(5Z,9Z,12Z))  (cytoplasm)
   Genes: (maker_Scaffold_1346-augustus-gene-0.80) or (maker_Scaffold_89-augustus-gene-0.152)

328. linoleate desaturase (18:1(9Z)/18:4(5Z,9Z,12Z,15Z)) (PE)
   2 Reduced ferredoxin + 2 H+ + O2 + phosphatidylethanolamine (18:1(9Z)/18:3(5Z,9Z,12Z)) → 2 Oxidized ferredoxin + 2 H2O + phosphatidylethanolamine (18:1(9Z)/18:4(5Z,9Z,12Z,15Z))  (cytoplasm)
   Genes: (maker_Scaffold_1346-augustus-gene-0.80) or (maker_Scaffold_89-augustus-gene-0.152)

329. oleate desaturase (18:2(9Z,12Z)/18:3(5Z,9Z,12Z)) (PE)
   2 Reduced ferredoxin + 2 H+ + O2 + phosphatidylethanolamine (18:1(9Z)/18:3(5Z,9Z,12Z)) → 2 Oxidized ferredoxin + 2 H2O + phosphatidylethanolamine (18:2(9Z,12Z)/18:3(5Z,9Z,12Z))  (cytoplasm)
   Genes: (maker_Scaffold_1346-augustus-gene-0.80) or (maker_Scaffold_89-augustus-gene-0.152)

330. sulfolipid 2'-O-acyltransferase (2'-18:3(5,9,12,15)/18:1(11Z)/16:0)
   coniferonyl-coa + Sulfoquinovosyldiacylglycerol (1-(11Z)-octadecenoyl,2-hexadecanoyl, 18:1(11Z)/16:0) → 2'-O-all-cis-5,9,12,15-octadecatetraenoyl-sulfoquinovosyldiacylglycerol (2'-18:4(5,9,12,15)/18:1(11Z)/16:0) + Coenzyme A  (cytoplasm)

331. sulfolipid 2'-O-acyltransferase (2'-18:4(5,9,12,15)/18:1(9Z)/16:0)
   coniferonyl-coa + Sulfoquinovosyldiacylglycerol (1-(9Z)-octadecenoyl,2-hexadecanoyl, 18:1(9Z)/16:0) → 2'-O-all-cis-5,9,12,15-octadecatetraenoyl-sulfoquinovosyldiacylglycerol (2'-18:4(5,9,12,15)/18:1(9Z)/16:0) + Coenzyme A  (cytoplasm)

332. oleate desaturase (2'-18:4(5Z,9Z,12Z,15Z)/18:2(9Z,12Z)/16:0)
   2'-O-all-cis-5,9,12,15-octadecatetraenoyl-sulfoquinovosyldiacylglycerol (2'-18:4(5,9,12,15)/18:1(9Z)/16:0) + 2 Reduced ferredoxin + 2 H+ + O2 → 2'-O-all-cis-5,9,12,15-octadecatetraenoyl-sulfoquinovosyldiacylglycerol (2'-18:4(5,9,12,15)/18:2(9Z,12Z)/16:0) + 2 Oxidized ferredoxin + 2 H2O  (cytoplasm)
   Genes: (maker_Scaffold_1346-augustus-gene-0.80) or (maker_Scaffold_89-augustus-gene-0.152)

333. linoleate desaturase (2'-18:4(5Z,9Z,12Z,15Z)/18:3(9Z,12Z,15Z)/16:0)
   2'-O-all-cis-5,9,12,15-octadecatetraenoyl-sulfoquinovosyldiacylglycerol (2'-18:4(5,9,12,15)/18:2(9Z,12Z)/16:0) + 2 Reduced ferredoxin + 2 H+ + O2 → 2'-O-all-cis-5,9,12,15-octadecatetraenoyl-sulfoquinovosyldiacylglycerol (2'-18:4(5,9,12,15)/18:3(9Z,12Z,15Z)/16:0) + 2 Oxidized ferredoxin + 2 H2O  (cytoplasm)
   Genes: (maker_Scaffold_1346-augustus-gene-0.80) or (maker_Scaffold_89-augustus-gene-0.152)

334. sulfolipid 2'-O-acyltransferase (2'-18:3(5,9,12)/18:1(11Z)/16:0)
   pinolenyl-coa + Sulfoquinovosyldiacylglycerol (1-(11Z)-octadecenoyl,2-hexadecanoyl, 18:1(11Z)/16:0) → 2'-O-all-cis-5,9,12-octadecatrienoyl-sulfoquinovosyldiacylglycerol (2'-18:3(5,9,12)/18:1(11Z)/16:0) + Coenzyme A  (cytoplasm)

335. sulfolipid 2'-O-acyltransferase (2'-18:3(5,9,12)/18:1(9Z)/16:0)
   pinolenyl-coa + Sulfoquinovosyldiacylglycerol (1-(9Z)-octadecenoyl,2-hexadecanoyl, 18:1(9Z)/16:0) → 2'-O-all-cis-5,9,12-octadecatrienoyl-sulfoquinovosyldiacylglycerol (2'-18:3(5,9,12)/18:1(9Z)/16:0) + Coenzyme A  (cytoplasm)

336. oleate desaturase (2'-18:3(5Z,9Z,12Z)/18:2(9Z,12Z)/16:0)
   2'-O-all-cis-5,9,12-octadecatrienoyl-sulfoquinovosyldiacylglycerol (2'-18:3(5,9,12)/18:1(9Z)/16:0) + 2 Reduced ferredoxin + 2 H+ + O2 → 2'-O-all-cis-5,9,12-octadecatrienoyl-sulfoquinovosyldiacylglycerol (2'-18:3(5,9,12)/18:2(9Z,12Z)/16:0) + 2 Oxidized ferredoxin + 2 H2O  (cytoplasm)
   Genes: (maker_Scaffold_1346-augustus-gene-0.80) or (maker_Scaffold_89-augustus-gene-0.152)

337. linoleate desaturase (2'-18:3(5Z,9Z,12Z)/18:3(9Z,12Z,15Z)/16:0)
   2'-O-all-cis-5,9,12-octadecatrienoyl-sulfoquinovosyldiacylglycerol (2'-18:3(5,9,12)/18:2(9Z,12Z)/16:0) + 2 Reduced ferredoxin + 2 H+ + O2 → 2'-O-all-cis-5,9,12-octadecatrienoyl-sulfoquinovosyldiacylglycerol (2'-18:3(5,9,12)/18:3(9Z,12Z,15Z)/16:0) + 2 Oxidized ferredoxin + 2 H2O  (cytoplasm)
   Genes: (maker_Scaffold_1346-augustus-gene-0.80) or (maker_Scaffold_89-augustus-gene-0.152)

338. UDP-sulfoquinovose synthase, EC 3.13.1.1
   HSO3 + UDP-glucose → H2O + UDP-6-sulfoquinovose  (chloroplast)
   Genes: maker_Scaffold_68-augustus-gene-0.81